One subsystem of AGORA 1.03 Clostridium butyricum DSM 10702, a genome-scale metabolic model of Clostridium butyricum DSM 10702: 30 reactions and 21 genes.

1. Alpha-Amylase, Extracellular (Strch1 -> Strch2)
   8 H2O + starch, structure 1 (1,6-{7[1,4-Glc], 4[1,4-Glc]}) → 8 D-glucose + starch, structure 2 (1,6-{2[1,4-Glc], [1,4-Glc]})  (extracellular space)

2. Oligo-1, 6-Glucosidase (Strch2 ->Strch3), Extracellular
   H2O + starch, structure 2 (1,6-{2[1,4-Glc], [1,4-Glc]}) → D-glucose + Maltose  (extracellular space)

3. Alpha-Amylase, Extracellular (Glygn2 -> Glygn4)
   glycogen, structure 2 (glycogenin-1,6-{7[1,4-Glc], 4[1,4-Glc]}) + 8 H2O → 8 D-glucose + glycogen, structure 4 (glycogenin-1,6-{2[1,4-Glc], [1,4-Glc]})  (extracellular space)

4. Oligo-1, 6-Glucosidase (Glygn4 -> Glygn5), Extracellular
   glycogen, structure 4 (glycogenin-1,6-{2[1,4-Glc], [1,4-Glc]}) + H2O → D-glucose + glycogen, structure 5 (glycogenin-2[1,4-Glc])  (extracellular space)

5. Glucoamylase, Extracellular (Glygn5 -> Malt)
   glycogen, structure 5 (glycogenin-2[1,4-Glc]) + H2O → Tyr-194 of apo-glycogenin protein (primer for glycogen synthesis) + Maltose  (extracellular space)

6. 1,4-beta-D-Glucan glucohydrolase, EC 3.2.1.21, 3.2.1.74
   cellobiose + H2O → 2 D-glucose  (cytosol)
   Genes: g.31994.CDS.1789 or g.31994.CDS.3770 or g.31994.CDS.2106 or g.31994.CDS.2141 or g.31994.CDS.929 or g.31994.CDS.1213

7. beta-glucosidase (methyl-alpha-D-glucoside)
   H2O + alpha-Methyl-D-glucoside ⇌ D-glucose + methanol  (cytosol)
   Genes: g.31994.CDS.1789 or g.31994.CDS.3770 or g.31994.CDS.2106 or g.31994.CDS.2141 or g.31994.CDS.929 or g.31994.CDS.1213

8. beta-glucosidase
   H2O + beta-Methylglucoside ⇌ D-glucose + methanol  (cytosol)
   Genes: g.31994.CDS.1789 or g.31994.CDS.3770 or g.31994.CDS.2106 or g.31994.CDS.2141 or g.31994.CDS.929 or g.31994.CDS.1213

9. 1,4-beta-D-Glucan glucohydrolase, reversible
   cellobiose + H2O ⇌ 2 beta D-glucose  (cytosol)
   Genes: g.31994.CDS.1789 or g.31994.CDS.3770 or g.31994.CDS.2106 or g.31994.CDS.2141 or g.31994.CDS.929 or g.31994.CDS.1213

10. Maltodextrin glucosidase (dextrin)
   Dextrin + 5 H2O → 6 D-glucose  (cytosol)
   Genes: g.31994.CDS.2521

11. beta-fructofuranosidase, EC 3.2.1.26
   H2O + Sucrose 6-phosphate → D-Fructose + D-Glucose 6-phosphate  (cytosol)
   Genes: g.31994.CDS.2405 or g.31994.CDS.3262

12. Isomaltose 6-alpha-D-glucanohydrolase
   H2O + Isomaltose, Brachiose → 2 D-glucose  (cytosol)
   Genes: g.31994.CDS.2521

13. maltose-6-phosphate hydrolase
   H2O + Maltose 6-phosphate → D-Glucose 6-phosphate + D-glucose  (cytosol)
   Genes: g.31994.CDS.3488

14. trehalose-6-phosphate hydrolase, EC 3.2.1.122, 3.2.1.93
   H2O + alpha,alpha-Trehalose 6-phosphate → D-Glucose 6-phosphate + D-glucose  (cytosol)
   Genes: g.31994.CDS.32

15. Amylomaltase (maltotriose), EC 2.4.1.25
   Maltose + maltotriose → D-glucose + Maltotetraose  (cytosol)
   Genes: g.31994.CDS.327 or g.31994.CDS.1177

16. Amylomaltase (maltotetraose), EC 2.4.1.25
   Maltose + Maltotetraose → D-glucose + maltopentaose  (cytosol)
   Genes: g.31994.CDS.327 or g.31994.CDS.1177

17. Amylomaltase (maltopentaose), EC 2.4.1.25
   Maltose + maltopentaose → D-glucose + Maltohexaose  (cytosol)
   Genes: g.31994.CDS.327 or g.31994.CDS.1177

18. Amylomaltase (maltohexaose), EC 2.4.1.25
   Maltose + Maltohexaose → D-glucose + maltoheptaose  (cytosol)
   Genes: g.31994.CDS.327 or g.31994.CDS.1177

19. Maltodextrin glucosidase (maltoheptaose), EC 3.2.1.20
   H2O + maltoheptaose → D-glucose + Maltohexaose  (cytosol)
   Genes: g.31994.CDS.2521

20. Maltodextrin glucosidase (maltohexaose), EC 3.2.1.20
   H2O + Maltohexaose → D-glucose + maltopentaose  (cytosol)
   Genes: g.31994.CDS.2521

21. Maltodextrin glucosidase (maltopentaose), EC 3.2.1.20, 3.2.1.74
   H2O + maltopentaose → D-glucose + Maltotetraose  (cytosol)
   Genes: g.31994.CDS.2521

22. Maltodextrin glucosidase (maltotetraose)
   H2O + Maltotetraose → D-glucose + maltotriose  (cytosol)
   Genes: g.31994.CDS.2521

23. Maltodextrin Glucosidase (Maltotriose), EC 3.2.1.20
   H2O + maltotriose → D-glucose + Maltose  (cytosol)
   Genes: g.31994.CDS.2521

24. Alpha-Glucosidase, EC 3.2.1.20
   H2O + Maltose → 2 D-glucose  (cytosol)
   Genes: g.31994.CDS.2521 or (g.31994.CDS.778 or g.31994.CDS.845)

25. Maltodextrin phosphorylase (maltopentaose), EC 2.4.1.1
   maltopentaose + phosphate ⇌ D-Glucose 1-phosphate + Maltotetraose  (cytosol)
   Genes: g.31994.CDS.1988

26. Glucose-1-phosphate cytidylyltransferase (EC 2.7.7.33)
   CTP + D-Glucose 1-phosphate + H+ ⇌ CDPglucose + Diphosphate  (cytosol)
   Genes: g.31994.CDS.1501 or g.31994.CDS.991

27. Glycogen phosphorylase
   Glycogen + H+ + phosphate ⇌ D-Glucose 1-phosphate + glycogen(n-1)  (cytosol)
   Genes: (g.31994.CDS.3918 or g.31994.CDS.592) or g.31994.CDS.1988

28. Maltodextrin phosphorylase (maltohexaose), EC 2.4.1.1
   Maltohexaose + phosphate ⇌ D-Glucose 1-phosphate + maltopentaose  (cytosol)
   Genes: g.31994.CDS.1988

29. Maltodextrin phosphorylase (maltoheptaose), EC 2.4.1.1
   maltoheptaose + phosphate ⇌ D-Glucose 1-phosphate + Maltohexaose  (cytosol)
   Genes: g.31994.CDS.1988

30. Glycogen synthase ADPGlc
   ADP alpha-D-glucoside(2-) + glycogen(n-1) ⇌ ADP + Glycogen  (cytosol)
   Genes: g.31994.CDS.3128

Subsystem: Starch and sucrose metabolism